AGORA2 Ruminococcaceae nov ERR1022299: Pentose and glucuronate interconversions
Organism: Ruminococcaceae nov ERR1022299
7 reactions and 8 genes.

reaction | equation | compartment | EC | gene rule | PMID
glucuronate isomerase (D-glucuronate) | D-glucuronate ⇌ D-Fructuronate | cytosol | 5.3.1.12 | ERR1022299.contigs.RAST.CDS.699 | -
glucuronate isomerase (D-galacturonate) | D-Galacturonate ⇌ D-Tagaturonate | cytosol | 5.3.1.12 | ERR1022299.contigs.RAST.CDS.699 | -
tagaturonate reductase | D-Altronate + NAD+ ⇌ H+ + NADH + D-Tagaturonate | cytosol | 1.1.1.58 | ERR1022299.contigs.RAST.CDS.1917 | -
D-mannonate hydrolyase | D-Mannonate → 2-Dehydro-3-deoxy-D-gluconate + H2O | cytosol | 4.2.1.8 | ERR1022299.contigs.RAST.CDS.32 or ERR1022299.contigs.RAST.CDS.1237 | -
2-dehydro-3-deoxygluconokinase | 2-Dehydro-3-deoxy-D-gluconate + ATP → 2-Dehydro-3-deoxy-D-gluconate 6-phosphate + ADP + H+ | cytosol | 2.7.1.178, 2.7.1.45 | ERR1022299.contigs.RAST.CDS.2392 or ERR1022299.contigs.RAST.CDS.2816 | -
L-ribulose-phosphate 4-epimerase | L-Ribulose 5-phosphate ⇌ D-xylulose 5-phosphate(2-) | cytosol | 5.1.3.4 | ERR1022299.contigs.RAST.CDS.2207 | -
Rhamnulokinase | ATP + L-xylulose ⇌ ADP + H+ + L-Xylulose 1-phosphate | cytosol | 2.7.1.5 | ERR1022299.contigs.RAST.CDS.2401 | -